Transport reactions in Homo sapiens (part 1 of 21)
Subsystem of blankName (saracardoso/Metabolic_Models), a genome-scale metabolic model of Homo sapiens. It holds 4034 reactions and 586 genes.

1. MAR07294
   glucosyl-(alpha-D-mannosyl)6-beta-D-mannosyl-diacetylchitobiosyl-L-asparagine (protein) [endoplasmic reticulum] -> glucosyl-(alpha-D-mannosyl)6-beta-D-mannosyl-diacetylchitobiosyl-L-asparagine (protein) [Golgi apparatus]

2. MAR07295
   (alpha-D-Glucosyl)3-(alpha-D-mannosyl)8-beta-D-mannosyl-diacetylchitobiosyl-L-asparagine (protein) [endoplasmic reticulum] -> (alpha-D-Glucosyl)3-(alpha-D-mannosyl)8-beta-D-mannosyl-diacetylchitobiosyl-L-asparagine (protein) [Golgi apparatus] Closed in the default model.

3. MAR07296
   (alpha-D-Glucosyl)2-(alpha-D-mannosyl)8-beta-D-mannosyl-diacetylchitobiosyl-L-asparagine (protein) [endoplasmic reticulum] -> (alpha-D-Glucosyl)2-(alpha-D-mannosyl)8-beta-D-mannosyl-diacetylchitobiosyl-L-asparagine (protein) [Golgi apparatus] Closed in the default model.

4. MAR07297
   (alpha-D-Glucosyl)-(alpha-D-mannosyl)8-beta-D-mannosyl-diacetylchitobiosyl-L-asparagine (protein) [endoplasmic reticulum] -> (alpha-D-Glucosyl)-(alpha-D-mannosyl)8-beta-D-mannosyl-diacetylchitobiosyl-L-asparagine (protein) [Golgi apparatus] Closed in the default model.

5. MAR07298
   glucosyl-(alpha-D-mannosyl)7-beta-D-mannosyl-diacetylchitobiosyl-L-asparagine, isoform B (protein) [endoplasmic reticulum] -> glucosyl-(alpha-D-mannosyl)7-beta-D-mannosyl-diacetylchitobiosyl-L-asparagine, isoform B (protein) [Golgi apparatus] Closed in the default model.

6. MAR07299
   glucosyl-(alpha-D-mannosyl)7-beta-D-mannosyl-diacetylchitobiosyl-L-asparagine, isoform C (protein) [endoplasmic reticulum] -> glucosyl-(alpha-D-mannosyl)7-beta-D-mannosyl-diacetylchitobiosyl-L-asparagine, isoform C (protein) [Golgi apparatus] Closed in the default model.

7. MAR07300
   (alpha-D-mannosyl)7-beta-D-mannosyl-diacetylchitobiosyl-L-asparagine, isoform B (protein) [endoplasmic reticulum] -> (alpha-D-mannosyl)7-beta-D-mannosyl-diacetylchitobiosyl-L-asparagine, isoform B (protein) [Golgi apparatus] Closed in the default model.

8. MAR02514
   (4Z,7Z,10Z,13Z,16Z,19Z)-docosahexaenoyl-CoA [cytosol] <-> (4Z,7Z,10Z,13Z,16Z,19Z)-docosahexaenoyl-CoA [peroxisome]

9. MAR02412
   (4Z,7Z,10Z,13Z,16Z)-docosapentaenoyl-CoA [cytosol] <-> (4Z,7Z,10Z,13Z,16Z)-docosapentaenoyl-CoA [peroxisome]

10. MAR03106
   acetyl-CoA [cytosol] <-> acetyl-CoA [peroxisome]

11. MAR03481
   phytanoyl-CoA [cytosol] <-> phytanoyl-CoA [peroxisome]
   Genes: SCP2

12. MAR03517
   4(R),8-dimethyl-nonanoyl-CoA [cytosol] <-> 4(R),8-dimethyl-nonanoyl-CoA [peroxisome]

13. MAR01619, EC 6.2.1.7
   3alpha,7alpha,12alpha-trihydroxy-5beta-cholestanate [cytosol] -> 3alpha,7alpha,12alpha-trihydroxy-5beta-cholestanate [endoplasmic reticulum]
   Genes: SLC27A5 or SLC27A2
   Evidence: PMID 12543708 Closed in the default model.

14. MAR01620, EC 6.2.1.7
   3alpha,7alpha,12alpha-trihydroxy-5beta-cholestanate [cytosol] -> 3alpha,7alpha,12alpha-trihydroxy-5beta-cholestanate [mitochondria]
   Genes: SLC27A5 or SLC27A2
   Evidence: PMID 12543708 Closed in the default model.

15. Lipid, Flip-Flop Intracellular Transport (MAR01779), EC 2.3.1.21
   3alpha,7alpha,12alpha-trihydroxy-5beta-cholestanate [mitochondria] -> 3alpha,7alpha,12alpha-trihydroxy-5beta-cholestanate [peroxisome]
   Evidence: PMID 12840657 Closed in the default model.

16. MAR01623
   3alpha,7alpha,12alpha-trihydroxy-5beta-cholestanate [cytosol] <-> 3alpha,7alpha,12alpha-trihydroxy-5beta-cholestanate [peroxisome]

17. MAR01622
   3alpha,7alpha,12alpha-trihydroxy-5beta-cholestanate [cytosol] + ATP [cytosol] + H2O [cytosol] -> 3alpha,7alpha,12alpha-trihydroxy-5beta-cholestanate [peroxisome] + ADP [cytosol] + H+ [cytosol] + Pi [cytosol]
   Genes: ABCD3
   Evidence: PMID 17173541

18. MAR01629, EC 1.14.13.95
   25(R)THCA-CoA [cytosol] -> 25(R)THCA-CoA [peroxisome]
   Genes: CYP8B1
   Evidence: PMID 12543708 Closed in the default model.

19. MAR01630, EC 1.14.13.95
   25(R)THCA-CoA [cytosol] -> 25(R)THCA-CoA [mitochondria]
   Genes: CYP8B1
   Evidence: PMID 12543708 Closed in the default model.

20. MAR01631, EC 1.14.13.95
   25(R)THCA-CoA [cytosol] -> 25(R)THCA-CoA [endoplasmic reticulum]
   Genes: CYP8B1
   Evidence: PMID 12543708 Closed in the default model.

21. Postulated Transport Reaction (MAR02285)
   25(R)THCA-CoA [endoplasmic reticulum] + ATP [endoplasmic reticulum] + H2O [endoplasmic reticulum] -> 25(R)THCA-CoA [peroxisome] + ADP [endoplasmic reticulum] + H+ [endoplasmic reticulum] + Pi [endoplasmic reticulum]
   Evidence: PMID 12543708, 17034878 Closed in the default model.

22. MAR01665, EC 6.2.1.7
   cholate [peroxisome] -> cholate [cytosol]
   Genes: SLC27A5 or SLC27A2
   Evidence: PMID 12543708

23. MAR01850
   cholate [cytosol] <-> cholate [endoplasmic reticulum]
   Evidence: PMID 15975683

24. MAR08658
   ATP [cytosol] + cholate [cytosol] + H2O [cytosol] -> ADP [cytosol] + cholate [extracellular] + H+ [cytosol] + Pi [cytosol]
   Genes: ABCB11 or ABCC3 Closed in the default model.

25. MAR08659
   cholate [extracellular] + HCO3- [cytosol] -> cholate [cytosol] + HCO3- [extracellular]
   Genes: SLCO1A2 or SLCO1B3 or SLCO1B1 Closed in the default model.

26. MAR06060
   GSH [cytosol] + HCO3- [cytosol] + lithocholate [extracellular] <-> GSH [extracellular] + HCO3- [extracellular] + lithocholate [cytosol]
   Genes: SLCO1A2 and SLCO1B3
   Evidence: PMID 11076394, 11076396, 14579113

27. MAR06095
   bilirubin [extracellular] + GSH [cytosol] + HCO3- [cytosol] <-> bilirubin [cytosol] + GSH [extracellular] + HCO3- [extracellular]
   Genes: SLCO1A2 and SLCO1B3
   Evidence: PMID 11076394, 11076396, 14579113

28. MAR04765
   bilirubin [cytosol] <-> bilirubin [endoplasmic reticulum]
   Evidence: PMID 12883891, 12856180, 11023036, 1554704, 18021224, 4553030, 793184, 8725559, 8781017, 12739169

29. MAR05004
   bilirubin [cytosol] + Na+ [cytosol] -> bilirubin [endoplasmic reticulum] + Na+ [endoplasmic reticulum]
   Genes: CP
   Evidence: PMID 11023036, 1554704, 18021224, 4553030, 8725559 Closed in the default model.

30. MAR06097
   GSH [cytosol] + HCO3- [cytosol] + thyroxine [extracellular] <-> GSH [extracellular] + HCO3- [extracellular] + thyroxine [cytosol]
   Genes: SLCO1A2 and SLCO1B3
   Evidence: PMID 11076394, 11076396, 14579113

31. MAR06106
   GSH [cytosol] + HCO3- [cytosol] + leukotriene E4 [extracellular] <-> GSH [extracellular] + HCO3- [extracellular] + leukotriene E4 [cytosol]
   Genes: SLCO1B1
   Evidence: PMID 11076394, 11076396, 14579113

32. MAR06218
   arachidonate [extracellular] + GSH [cytosol] + HCO3- [cytosol] <-> arachidonate [cytosol] + GSH [extracellular] + HCO3- [extracellular]
   Genes: SLCO2A1
   Evidence: PMID 11076394, 11076396, 14579113

33. MAR00411
   arachidonate [cytosol] + ATP [cytosol] + H2O [cytosol] -> ADP [cytosol] + arachidonate [extracellular] + H+ [cytosol] + Pi [cytosol]
   Genes: ABCA1
   Evidence: PMID 16858612

34. MAR00016
   0.0001 (10Z)-heptadecenoic acid + 0.0023 (11Z,14Z)-eicosadienoic acid + 0.0003 (11Z,14Z,17Z)-eicosatrienoic acid + 0.0002 (13Z)-eicosenoic acid + 0.003 (13Z)-octadecenoic acid + 0.0001 (13Z,16Z)-docosadienoic acid + 0.0001 (4Z,7Z,10Z,13Z,16Z)-DPA + 0.0001 (6Z,9Z)-octadecadienoic acid + 0.0001 (6Z,9Z,12Z,15Z,18Z)-TPA + 0.0001 (6Z,9Z,12Z,15Z,18Z,21Z)-THA + 0.0001 (7Z)-octadecenoic acid + 0.0004 (7Z)-tetradecenoic acid + 0.0023 (9E)-tetradecenoic acid + 0.0001 (9Z,12Z,15Z,18Z)-TTA + 0.0001 (9Z,12Z,15Z,18Z,21Z)-TPA + 0.0001 10,13,16,19-docosatetraenoic acid + 0.0001 10,13,16-docosatriynoic acid + 0.0001 12,15,18,21-tetracosatetraenoic acid + 0.0001 13,16,19-docosatrienoic acid + 0.0045 7-palmitoleic acid + 0.0002 8,11-eicosadienoic acid + 0.001 9-eicosenoic acid + 0.0037 9-heptadecylenic acid + 0.0008 adrenic acid + 0.0051 arachidonate + 0.0002 behenic acid + 0.0001 cerotic acid + 0.0001 cis-cetoleic acid + 0.0002 cis-erucic acid + 0.0046 cis-gondoic acid + 0.0204 cis-vaccenic acid + 0.0012 DHA + 0.0021 dihomo-gamma-linolenate + 0.0009 DPA + 0.0009 eicosanoate + 0.0001 elaidate + 0.0009 EPA + 0.0005 gamma-linolenate + 0.0001 henicosanoic acid + 0.0061 lauric acid + 0.0001 lignocerate + 0.1573 linoleate + 0.0073 linolenate + 0.0001 margaric acid + 0.0001 mead acid + 0.035 myristic acid + 0.0001 nervonic acid + 0.0001 nonadecylic acid + 0.383 oleate + 0.0004 omega-3-arachidonic acid + 0.2478 palmitate + 0.0395 palmitolate + 0.0039 pentadecylic acid + 0.0001 physeteric acid + 0.0613 stearate + 0.0001 stearidonic acid + 0.0001 tricosanoic acid + 0.0001 tridecylic acid + 0.0001 ximenic acid -> NEFA blood pool out  (extracellular) Closed in the default model.

35. MAR00408
   arachidonate [extracellular] -> arachidonate [cytosol]
   Genes: SLC27A6 or FABP3 or SLC27A1 or CD36 or SLC27A3 or FABP2 or FABP1 or FABP7 or FABP5 or SLC27A4 or FABP6 or FABP4 or FABP12 or FABP9
   Evidence: PMID 12883891, 12856180, 11023036, 1554704, 18021224, 4553030, 793184, 8725559, 8781017, 12739169 Closed in the default model.

36. MAR00984
   arachidonate [cytosol] <-> arachidonate [nucleus]

37. Intracellular Transport (MAR00078)
   arachidonate [cytosol] -> arachidonate [endoplasmic reticulum] Closed in the default model.

38. ATP-Binding Cassette (ABC) Tcdb:3.A.1.203.3 (MAR02424)
   arachidonate [cytosol] + ATP [cytosol] + H2O [cytosol] -> ADP [cytosol] + arachidonate [peroxisome] + H+ [cytosol] + Pi [cytosol]
   Genes: ABCD1
   Evidence: PMID 18619829

39. Utilized Transport (MAR02427)
   arachidonate [cytosol] + L-carnitine [endoplasmic reticulum] -> arachidonate [endoplasmic reticulum] + L-carnitine [cytosol]
   Evidence: PMID 17466261 Closed in the default model.

40. MAR08676
   L-carnitine [cytosol] <-> L-carnitine [extracellular]
   Genes: SLC22A4 or SLC22A5

41. MAR08677
   L-carnitine [extracellular] + Na+ [extracellular] -> L-carnitine [cytosol] + Na+ [cytosol]
   Genes: SLC22A16 or SLC22A15 or SLC22A5 Closed in the default model.

42. MAR00158
   butyryl-CoA [mitochondria] + L-carnitine [cytosol] <-> butyryl-CoA [cytosol] + L-carnitine [mitochondria]
   Genes: ELOVL5 or AGPAT4 or PNPLA3 or TAFAZZIN or LPCAT3 or LPGAT1 or MBOAT7 or ESCO1 or MBOAT2 or EGFR or OXSM or AGPAT3 or SLC33A1 or ELOVL6 or ESCO2 or LPCAT4 or HYAL3 or ELOVL2
   Evidence: PMID 14598172, 6361812, 8132483

43. MAR00157
   butyryl-CoA [cytosol] -> butyryl-CoA [mitochondria] Closed in the default model.

44. Transport of Hexadecenoate (N-C16:1) via Carnitine Antiport, Mitochondrial (MAR11304), EC 2.7.1.91
   L-carnitine [mitochondria] + palmitolate [cytosol] <-> L-carnitine [cytosol] + palmitolate [mitochondria]
   Evidence: PMID 22041191

45. MAR02590
   L-carnitine [cytosol] -> L-carnitine [mitochondria]
   Genes: SLC25A20 or SLC22A5
   Evidence: PMID 10460205, 1296165, 16288981, 17466261, 2199597, 6219439, 6361812, 8353366 Closed in the default model.

46. MAR03026
   L-carnitine [cytosol] -> L-carnitine [peroxisome]
   Genes: SLC22A5
   Evidence: PMID 10460205, 1296165, 16288981, 17466261, 2199597, 6219439, 6361812, 8353366 Closed in the default model.

47. Facilitated Diffusion (MAR02278)
   L-carnitine [cytosol] + L-palmitoylcarnitine [peroxisome] <-> L-carnitine [peroxisome] + L-palmitoylcarnitine [cytosol]
   Evidence: PMID 14598172, 1735445, 18406340, 1988962, 2351134, 2355017, 6361812, 7892212, 8132483

48. Esterification of Butyrylcoa to Butyrylcarnitine for Transport (MAR04678)
   butyryl-CoA + L-carnitine <-> CoA + O-butanoylcarnitine  (peroxisome)
   Genes: CROT
   Evidence: PMID 11356164, 15492013

49. Transport of Bytyrylcarnitine from Peroxisomes (MAR04674)
   O-butanoylcarnitine [peroxisome] <-> O-butanoylcarnitine [cytosol]
   Genes: SLC25A20
   Evidence: PMID 11257506

50. Transport of Bytyrylcarnitine into Mitochondrial Matrix (MAR04677)
   O-butanoylcarnitine [cytosol] <-> O-butanoylcarnitine [mitochondria]
   Genes: SLC25A20
   Evidence: PMID 11257506

51. Esterification of Of Hexanoylcoa for Transport into Cytosol (MAR04722)
   hexanoyl-CoA + L-carnitine <-> CoA + Hexanoyl Carnitine  (peroxisome)
   Genes: CROT
   Evidence: PMID 15492013

52. Transport of Hexanoylcarnitine into Cytosol (MAR04726)
   Hexanoyl Carnitine [peroxisome] <-> Hexanoyl Carnitine [cytosol]
   Genes: SLC25A20
   Evidence: PMID 11257506

53. Transport of Hexanoyl Carnitine (MAR11261)
   Hexanoyl Carnitine [extracellular] <-> Hexanoyl Carnitine [cytosol]

54. Transport of L-Palmitoylcarnitine (MAR09917)
   L-palmitoylcarnitine [cytosol] + Na+ [cytosol] -> Na+ [extracellular] + L-palmitoylcarnitine [extracellular]
   Genes: SLC22A5 Closed in the default model.

55. Transport of L-Palmitoylcarnitine (MAR11276)
   L-palmitoylcarnitine [extracellular] <-> L-palmitoylcarnitine [cytosol]

56. MAR02777
   L-carnitine [cytosol] -> L-carnitine [endoplasmic reticulum]
   Genes: SLC22A5
   Evidence: PMID 10460205, 1296165, 16288981, 17466261, 2199597, 6219439, 6361812, 8353366 Closed in the default model.

57. Utilized Transport (MAR02429)
   L-carnitine [endoplasmic reticulum] + palmitate [cytosol] <-> L-carnitine [cytosol] + palmitate [endoplasmic reticulum]
   Evidence: PMID 17466261

58. L-Carnitine Outward Transport (H+ Antiport) (MAR00137)
   H+ [extracellular] + L-carnitine [cytosol] -> H+ [cytosol] + L-carnitine [extracellular]
   Genes: SLC22A4
   Evidence: PMID 12883891 Closed in the default model.

59. Carnitine Transport by Atb0 (MAR09875)
   chloride [extracellular] + L-carnitine [extracellular] + 2 Na+ [extracellular] -> chloride [cytosol] + L-carnitine [cytosol] + 2 Na+ [cytosol]
   Genes: SLC6A14 Closed in the default model.

60. MAR05990
   chloride [cytosol] + K+ [cytosol] -> chloride [extracellular] + K+ [extracellular]
   Genes: SLC12A7 or SLC12A4 or SLC12A5 or SLC12A6
   Evidence: PMID 12739168, 8663127 Closed in the default model.

61. MAR04956
   2 chloride [extracellular] + K+ [extracellular] + Na+ [extracellular] -> 2 chloride [cytosol] + K+ [cytosol] + Na+ [cytosol]
   Genes: SLC12A2 or SLC12A1
   Evidence: PMID 12739168, 8640224

62. Bicarbonate Transport (HCl/ (Hcl/NaHCO3 Exchange) (MAR01525)
   chloride [cytosol] + H+ [cytosol] + HCO3- [extracellular] + Na+ [extracellular] <-> chloride [extracellular] + H+ [extracellular] + HCO3- [cytosol] + Na+ [cytosol]
   Genes: SLC4A8 or SLC4A10
   Evidence: PMID 14722772

63. MAR05454
   chloride [extracellular] + 2 Na+ [extracellular] + taurine [extracellular] -> chloride [cytosol] + 2 Na+ [cytosol] + taurine [cytosol]
   Genes: SLC6A6
   Evidence: PMID 12719981 Closed in the default model.

64. Betaine Transport by Bgt (MAR09873)
   betaine [extracellular] + chloride [extracellular] + Na+ [extracellular] <-> betaine [cytosol] + chloride [cytosol] + Na+ [cytosol]
   Genes: SLC6A12

65. MAR08890
   betaine [cytosol] <-> betaine [mitochondria]

66. 2-Methylbutyrylglycine Transport, Extracellular (MAR11450)
   chloride [cytosol] + 3 Na+ [cytosol] + 2-methylbutyrylglycine [cytosol] -> chloride [extracellular] + 3 Na+ [extracellular] + 2-methylbutyrylglycine [extracellular]
   Genes: SLC6A5
   Evidence: PMID 16899062, 2345678, 15817498, 12719981 Closed in the default model.

67. MAR05455
   chloride [extracellular] + glycine [extracellular] + 2 Na+ [extracellular] -> chloride [cytosol] + glycine [cytosol] + 2 Na+ [cytosol]
   Genes: SLC6A9 or SLC6A14
   Evidence: PMID 12719981 Closed in the default model.

68. 3-Methyl-Crotonyl-Glycine Transport, Extracellular (MAR11453)
   chloride [cytosol] + 3 Na+ [cytosol] + 3-methylcrotonoylglycine [cytosol] -> chloride [extracellular] + 3 Na+ [extracellular] + 3-methylcrotonoylglycine [extracellular]
   Genes: SLC6A5
   Evidence: PMID 20649585, 12719981 Closed in the default model.

69. MAR05457
   chloride [extracellular] + glycine [extracellular] + 3 Na+ [extracellular] -> chloride [cytosol] + glycine [cytosol] + 3 Na+ [cytosol]
   Genes: SLC6A5 Closed in the default model.

70. Isovalerylglycine Transport, Extracellular (MAR11456)
   chloride [cytosol] + 3 Na+ [cytosol] + isovalerylglycine [cytosol] <-> chloride [extracellular] + 3 Na+ [extracellular] + isovalerylglycine [extracellular]
   Genes: SLC6A5
   Evidence: PMID 20649585, 12719981

71. MAR06058
   chloride [extracellular] -> chloride [cytosol]
   Genes: SLC26A7 or SLC26A9
   Evidence: PMID 12811560 Closed in the default model.

72. CLCFTRtm (MAR13077)
   chloride [cytosol] -> chloride [mitochondria] Closed in the default model.

73. Chloride Hydroxide Mitochondrial Transport (MAR13027)
   hydroxide [cytosol] + chloride [mitochondria] -> chloride [cytosol] + hydroxide [mitochondria] Closed in the default model.

74. MAR08747
   2 hydroxide [mitochondria] + thiamin-PP [cytosol] -> 2 hydroxide [cytosol] + thiamin-PP [mitochondria] Closed in the default model.

75. MAR06533
   2 chloride [extracellular] + hydroxide [cytosol] -> 2 chloride [cytosol] + hydroxide [extracellular]
   Genes: SLC26A6

76. MAR07682
   5-formyl-THF [cytosol] + hydroxide [extracellular] <-> 5-formyl-THF [extracellular] + hydroxide [cytosol]
   Genes: SLC19A1
   Evidence: PMID 9602167

77. 5-Formyltetrahydrofolate Transport via Anion Exchange (MAR00050)
   5-formyl-THF [extracellular] + H2O [cytosol] <-> 5-formyl-THF [cytosol] + H2O [extracellular]
   Genes: SLC19A1
   Evidence: PMID 11375437, 14770311

78. MAR07683
   5-methyl-THF [cytosol] + hydroxide [extracellular] <-> 5-methyl-THF [extracellular] + hydroxide [cytosol]
   Genes: SLC19A1
   Evidence: PMID 9602167

79. 5-Methyltetrahydrofolate Transport via Anion Exchange (MAR00053)
   5-methyl-THF [extracellular] + H2O [cytosol] <-> 5-methyl-THF [cytosol] + H2O [extracellular]
   Genes: SLC19A1
   Evidence: PMID 11375437, 14770311

80. MAR03916
   5-methyl-THF [cytosol] -> 5-methyl-THF [extracellular]
   Genes: FOLR1 or FOLR3 Closed in the default model.

81. MAR07684
   folate [cytosol] + hydroxide [extracellular] <-> folate [extracellular] + hydroxide [cytosol]
   Genes: SLC19A1
   Evidence: PMID 9602167

82. MAR05007
   folate [extracellular] -> folate [cytosol]
   Genes: FOLR1 or FOLR3 or FOLR2
   Evidence: PMID 14739191, 14977409, 14998787, 16109384, 16171773, 16750224 Closed in the default model.

83. MAR05006
   folate [cytosol] -> folate [mitochondria]
   Evidence: PMID 14739191, 14977409, 14998787, 16109384, 16171773, 16750224

84. Folate Transport via Anion Antiport (MAR01047), EC 3.1.3.11
   folate [extracellular] + H2O [cytosol] <-> folate [cytosol] + H2O [extracellular]
   Genes: SLC19A1
   Evidence: PMID 11375437, 14770311

85. Folate Transport by ABCa11 (MAR09882)
   ATP [cytosol] + folate [cytosol] + H2O [cytosol] -> ADP [cytosol] + folate [extracellular] + H+ [cytosol] + Pi [cytosol]
   Genes: ABCB4 or ABCC2 or ABCC1 or ABCC5 or ABCG2 or ABCC11 or ABCC4 Closed in the default model.

86. Transport of Folate (MAR06893)
   folate [extracellular] + H+ [extracellular] -> folate [cytosol] + H+ [cytosol]
   Genes: SLC46A1
   Evidence: PMID 19762432 Closed in the default model.

87. Folate Transport by Oat1 (MAR09883)
   AKG [cytosol] + folate [extracellular] + Na+ [extracellular] -> AKG [extracellular] + folate [cytosol] + Na+ [cytosol]
   Genes: SLC22A6 Closed in the default model.

88. MAR04933
   AKG [extracellular] + Na+ [extracellular] -> AKG [cytosol] + Na+ [cytosol]
   Genes: SLC25A19
   Evidence: PMID 11287335, 11327718

89. MAR06014
   AKG [cytosol] + pyruvate [extracellular] -> AKG [extracellular] + pyruvate [cytosol]
   Genes: SLC16A8 or SLC16A6 or SLC16A7 or SLC16A3 or SLC16A1 or SLC16A4 or SLC16A5
   Evidence: PMID 12739169 Closed in the default model.

90. MAR05992
   AKG [extracellular] + 3 Na+ [extracellular] -> AKG [cytosol] + 3 Na+ [cytosol]
   Genes: SLC13A3
   Evidence: PMID 12739168, 12915942 Closed in the default model.

91. MAR06022
   acetate [extracellular] + AKG [cytosol] -> acetate [cytosol] + AKG [extracellular]
   Genes: SLC16A8 or SLC16A6 or SLC16A7 or SLC16A3 or SLC16A1 or SLC16A4 or SLC16A5
   Evidence: PMID 12739169 Closed in the default model.

92. MAR06001
   acetate [cytosol] + acetoacetate [extracellular] -> acetate [extracellular] + acetoacetate [cytosol]
   Genes: SLC16A8 or SLC16A6 or SLC16A7 or SLC16A3 or SLC16A1 or SLC16A4 or SLC16A5
   Evidence: PMID 12739169 Closed in the default model.

93. MAR04934
   acetate [extracellular] + Na+ [extracellular] -> acetate [cytosol] + Na+ [cytosol]
   Evidence: PMID 12107270, 12739169, 12829793, 17245649, 18375207, 8476015, 8557697, 9786900 Closed in the default model.

94. MAR06008
   2-hydroxybutyrate [cytosol] + acetate [extracellular] <-> 2-hydroxybutyrate [extracellular] + acetate [cytosol]
   Genes: SLC16A8 or SLC16A6 or SLC16A7 or SLC16A3 or SLC16A1 or SLC16A4 or SLC16A5
   Evidence: PMID 12739169

95. MAR06054
   (R)-3-hydroxybutanoate [cytosol] + 2-hydroxybutyrate [extracellular] -> (R)-3-hydroxybutanoate [extracellular] + 2-hydroxybutyrate [cytosol]
   Genes: SLC16A8 or SLC16A6 or SLC16A7 or SLC16A3 or SLC16A1 or SLC16A4 or SLC16A5
   Evidence: PMID 12739169 Closed in the default model.

96. MAR05018
   (R)-3-hydroxybutanoate [extracellular] + H+ [extracellular] -> (R)-3-hydroxybutanoate [cytosol] + H+ [cytosol]
   Genes: SLC16A8 or SLC16A6 or SLC16A7 or SLC16A3 or SLC16A1 or SLC16A4 or SLC16A5
   Evidence: PMID 12739169, 18305372 Closed in the default model.

97. MAR06021
   (R)-3-hydroxybutanoate [cytosol] + pyruvate [extracellular] -> (R)-3-hydroxybutanoate [extracellular] + pyruvate [cytosol]
   Genes: SLC16A8 or SLC16A6 or SLC16A7 or SLC16A3 or SLC16A1 or SLC16A4 or SLC16A5
   Evidence: PMID 12739169 Closed in the default model.

98. MAR06045
   (R)-3-hydroxybutanoate [cytosol] + propanoate [extracellular] <-> (R)-3-hydroxybutanoate [extracellular] + propanoate [cytosol]
   Genes: SLC16A8 or SLC16A6 or SLC16A7 or SLC16A3 or SLC16A1 or SLC16A4 or SLC16A5
   Evidence: PMID 12739169

99. MAR06017
   propanoate [cytosol] + pyruvate [extracellular] -> propanoate [extracellular] + pyruvate [cytosol]
   Genes: SLC16A8 or SLC16A6 or SLC16A7 or SLC16A3 or SLC16A1 or SLC16A4 or SLC16A5
   Evidence: PMID 12739169 Closed in the default model.

100. MAR06003
   acetoacetate [cytosol] + propanoate [extracellular] -> acetoacetate [extracellular] + propanoate [cytosol]
   Genes: SLC16A8 or SLC16A6 or SLC16A7 or SLC16A3 or SLC16A1 or SLC16A4 or SLC16A5
   Evidence: PMID 12739169 Closed in the default model.

101. MAR04976
   acetoacetate [extracellular] + H+ [extracellular] -> acetoacetate [cytosol] + H+ [cytosol]
   Genes: SLC16A8 or SLC16A6 or SLC16A7 or SLC16A3 or SLC16A1 or SLC16A4 or SLC16A5
   Evidence: PMID 12107270, 12739169, 12829793, 17173541, 17245649, 18305372, 18375207, 8476015, 8557697, 9786900 Closed in the default model.

102. MAR06000
   acetoacetate [cytosol] + pyruvate [extracellular] -> acetoacetate [extracellular] + pyruvate [cytosol]
   Genes: SLC16A8 or SLC16A6 or SLC16A7 or SLC16A3 or SLC16A1 or SLC16A4 or SLC16A5
   Evidence: PMID 12739169 Closed in the default model.

103. MAR06004
   acetoacetate [extracellular] + L-lactate [cytosol] -> acetoacetate [cytosol] + L-lactate [extracellular]
   Genes: SLC16A8 or SLC16A6 or SLC16A7 or SLC16A3 or SLC16A1 or SLC16A4 or SLC16A5
   Evidence: PMID 12739169 Closed in the default model.

104. MAR06002
   acetoacetate [cytosol] + formate [extracellular] -> acetoacetate [extracellular] + formate [cytosol]
   Genes: SLC16A8 or SLC16A6 or SLC16A7 or SLC16A3 or SLC16A1 or SLC16A4 or SLC16A5
   Evidence: PMID 12739169 Closed in the default model.

105. MAR06005
   acetoacetate [cytosol] + retinoate [extracellular] <-> acetoacetate [extracellular] + retinoate [cytosol]
   Genes: SLC16A8 or SLC16A6 or SLC16A7 or SLC16A3 or SLC16A1 or SLC16A4 or SLC16A5
   Evidence: PMID 12739169

106. MAR06006
   2-hydroxybutyrate [cytosol] + acetoacetate [extracellular] -> 2-hydroxybutyrate [extracellular] + acetoacetate [cytosol]
   Genes: SLC16A8 or SLC16A6 or SLC16A7 or SLC16A3 or SLC16A1 or SLC16A4 or SLC16A5
   Evidence: PMID 12739169 Closed in the default model.

107. MAR08075
   2-hydroxybutyrate [extracellular] + H+ [extracellular] -> 2-hydroxybutyrate [cytosol] + H+ [cytosol]
   Genes: SLC16A7 or SLC16A3 or SLC16A1 Closed in the default model.

108. MAR06007
   2-hydroxybutyrate [cytosol] + pyruvate [extracellular] -> 2-hydroxybutyrate [extracellular] + pyruvate [cytosol]
   Genes: SLC16A8 or SLC16A6 or SLC16A7 or SLC16A3 or SLC16A1 or SLC16A4 or SLC16A5
   Evidence: PMID 12739169 Closed in the default model.

109. MAR06020
   pyruvate [cytosol] + retinoate [extracellular] -> pyruvate [extracellular] + retinoate [cytosol]
   Genes: SLC16A8 or SLC16A6 or SLC16A7 or SLC16A3 or SLC16A1 or SLC16A4 or SLC16A5
   Evidence: PMID 12739169 Closed in the default model.

110. MAR04928
   H+ [extracellular] + pyruvate [extracellular] -> H+ [cytosol] + pyruvate [cytosol]
   Genes: SLC16A8 or SLC16A6 or SLC16A7 or SLC16A3 or SLC16A1 or SLC16A4 or SLC16A5
   Evidence: PMID 12739169, 18305372 Closed in the default model.

111. MAR04926
   H+ [cytosol] + pyruvate [cytosol] -> H+ [mitochondria] + pyruvate [mitochondria]
   Genes: MPC1 or MPC2 or MPC1L
   Evidence: PMID 12739169, 18305372

112. MAR05426
   acetoacetate [cytosol] + pyruvate [mitochondria] <-> acetoacetate [mitochondria] + pyruvate [cytosol]

113. MAR04930
   H+ [cytosol] + pyruvate [cytosol] <-> H+ [peroxisome] + pyruvate [peroxisome]
   Genes: SLC16A8 or SLC16A6 or SLC16A7 or SLC16A3 or SLC16A1 or SLC16A4 or SLC16A5
   Evidence: PMID 12739169, 18305372

114. Pyruvate Transport by Smct1 (MAR09902)
   Na+ [extracellular] + pyruvate [extracellular] <-> Na+ [cytosol] + pyruvate [cytosol]
   Genes: SLC5A8

115. MAR06015
   acetate [cytosol] + pyruvate [extracellular] -> acetate [extracellular] + pyruvate [cytosol]
   Genes: SLC16A8 or SLC16A6 or SLC16A7 or SLC16A3 or SLC16A1 or SLC16A4 or SLC16A5
   Evidence: PMID 12739169 Closed in the default model.

116. MAR04935
   acetate [extracellular] + H+ [extracellular] -> acetate [cytosol] + H+ [cytosol]
   Genes: SLC16A8 or SLC16A6 or SLC16A7 or SLC16A3 or SLC16A1 or SLC16A4 or SLC16A5
   Evidence: PMID 12107270, 12739169, 12829793, 17173541, 17245649, 18305372, 18375207, 8476015, 8557697, 9651205, 9786900 Closed in the default model.

117. MAR06031
   acetate [cytosol] + formate [extracellular] -> acetate [extracellular] + formate [cytosol]
   Genes: SLC16A8 or SLC16A6 or SLC16A7 or SLC16A3 or SLC16A1 or SLC16A4 or SLC16A5
   Evidence: PMID 12739169 Closed in the default model.

118. MAR06033
   acetate [extracellular] + L-lactate [cytosol] -> acetate [cytosol] + L-lactate [extracellular]
   Genes: SLC16A8 or SLC16A6 or SLC16A7 or SLC16A3 or SLC16A1 or SLC16A4 or SLC16A5
   Evidence: PMID 12739169 Closed in the default model.

119. MAR06032
   acetate [cytosol] + propanoate [extracellular] -> acetate [extracellular] + propanoate [cytosol]
   Genes: SLC16A8 or SLC16A6 or SLC16A7 or SLC16A3 or SLC16A1 or SLC16A4 or SLC16A5
   Evidence: PMID 12739169 Closed in the default model.

120. MAR06035
   acetate [cytosol] + retinoate [extracellular] <-> acetate [extracellular] + retinoate [cytosol]
   Genes: SLC16A8 or SLC16A6 or SLC16A7 or SLC16A3 or SLC16A1 or SLC16A4 or SLC16A5
   Evidence: PMID 12739169

121. MAR06036
   (R)-3-hydroxybutanoate [cytosol] + acetate [extracellular] -> (R)-3-hydroxybutanoate [extracellular] + acetate [cytosol]
   Genes: SLC16A8 or SLC16A6 or SLC16A7 or SLC16A3 or SLC16A1 or SLC16A4 or SLC16A5
   Evidence: PMID 12739169 Closed in the default model.

122. MAR06034
   acetate [cytosol] + butyrate [extracellular] -> acetate [extracellular] + butyrate [cytosol]
   Genes: SLC16A8 or SLC16A6 or SLC16A7 or SLC16A3 or SLC16A1 or SLC16A4 or SLC16A5
   Evidence: PMID 12739169 Closed in the default model.

123. MAR06019
   butyrate [cytosol] + pyruvate [extracellular] -> butyrate [extracellular] + pyruvate [cytosol]
   Genes: SLC16A8 or SLC16A6 or SLC16A7 or SLC16A3 or SLC16A1 or SLC16A4 or SLC16A5
   Evidence: PMID 12739169 Closed in the default model.

124. MAR00155
   butyrate [extracellular] -> butyrate [cytosol]
   Genes: SLC27A6 or FABP3 or SLC27A1 or CD36 or SLC27A3 or FABP2 or FABP1 or FABP7 or FABP5 or SLC27A4 or FABP6 or FABP4 or FABP12 or FABP9 Closed in the default model.

125. MAR06039
   butyrate [cytosol] + formate [extracellular] -> butyrate [extracellular] + formate [cytosol]
   Genes: SLC16A8 or SLC16A6 or SLC16A7 or SLC16A3 or SLC16A1 or SLC16A4 or SLC16A5
   Evidence: PMID 12739169 Closed in the default model.

126. MAR06012
   2-hydroxybutyrate [cytosol] + butyrate [extracellular] -> 2-hydroxybutyrate [extracellular] + butyrate [cytosol]
   Genes: SLC16A8 or SLC16A6 or SLC16A7 or SLC16A3 or SLC16A1 or SLC16A4 or SLC16A5
   Evidence: PMID 12739169 Closed in the default model.

127. MAR06043
   butyrate [cytosol] + propanoate [extracellular] -> butyrate [extracellular] + propanoate [cytosol]
   Genes: SLC16A8 or SLC16A6 or SLC16A7 or SLC16A3 or SLC16A1 or SLC16A4 or SLC16A5
   Evidence: PMID 12739169 Closed in the default model.

128. MAR06027
   AKG [cytosol] + butyrate [extracellular] -> AKG [extracellular] + butyrate [cytosol]
   Genes: SLC16A8 or SLC16A6 or SLC16A7 or SLC16A3 or SLC16A1 or SLC16A4 or SLC16A5
   Evidence: PMID 12739169 Closed in the default model.

129. MAR06029
   (R)-3-hydroxybutanoate [cytosol] + AKG [extracellular] -> (R)-3-hydroxybutanoate [extracellular] + AKG [cytosol]
   Genes: SLC16A8 or SLC16A6 or SLC16A7 or SLC16A3 or SLC16A1 or SLC16A4 or SLC16A5
   Evidence: PMID 12739169 Closed in the default model.

130. MAR06023
   AKG [cytosol] + formate [extracellular] -> AKG [extracellular] + formate [cytosol]
   Genes: SLC16A8 or SLC16A6 or SLC16A7 or SLC16A3 or SLC16A1 or SLC16A4 or SLC16A5
   Evidence: PMID 12739169 Closed in the default model.

131. MAR06030
   2-hydroxybutyrate [cytosol] + AKG [extracellular] -> 2-hydroxybutyrate [extracellular] + AKG [cytosol]
   Genes: SLC16A8 or SLC16A6 or SLC16A7 or SLC16A3 or SLC16A1 or SLC16A4 or SLC16A5
   Evidence: PMID 12739169 Closed in the default model.

132. MAR06024
   AKG [cytosol] + propanoate [extracellular] -> AKG [extracellular] + propanoate [cytosol]
   Genes: SLC16A8 or SLC16A6 or SLC16A7 or SLC16A3 or SLC16A1 or SLC16A4 or SLC16A5
   Evidence: PMID 12739169 Closed in the default model.

133. Transport of Kynurenic Acid (MAR09576)
   AKG [cytosol] + 4-hydroxy-2-quinolinecarboxylic acid [extracellular] <-> 4-hydroxy-2-quinolinecarboxylic acid [cytosol] + AKG [extracellular]
   Genes: SLC22A8 or SLC22A6

134. Transport of 2-Oxoadipate by Alpha-Ketoglutarate Antiport (MAR09967), EC 3.1.1.4
   2-oxoadipate [cytosol] + AKG [extracellular] -> AKG [cytosol] + 2-oxoadipate [extracellular] Closed in the default model.

135. MAR06025
   acetoacetate [extracellular] + AKG [cytosol] -> acetoacetate [cytosol] + AKG [extracellular]
   Genes: SLC16A8 or SLC16A6 or SLC16A7 or SLC16A3 or SLC16A1 or SLC16A4 or SLC16A5
   Evidence: PMID 12739169 Closed in the default model.

136. MAR06046
   acetoacetate [cytosol] + butyrate [extracellular] -> acetoacetate [extracellular] + butyrate [cytosol]
   Genes: SLC16A8 or SLC16A6 or SLC16A7 or SLC16A3 or SLC16A1 or SLC16A4 or SLC16A5
   Evidence: PMID 12739169 Closed in the default model.

137. MAR06047
   (R)-3-hydroxybutanoate [cytosol] + acetoacetate [extracellular] -> (R)-3-hydroxybutanoate [extracellular] + acetoacetate [cytosol]
   Genes: SLC16A8 or SLC16A6 or SLC16A7 or SLC16A3 or SLC16A1 or SLC16A4 or SLC16A5
   Evidence: PMID 12739169 Closed in the default model.

138. MAR04977
   acetoacetate [cytosol] + H+ [cytosol] -> acetoacetate [mitochondria] + H+ [mitochondria]
   Genes: SLC16A1
   Evidence: PMID 12739169, 18305372 Closed in the default model.

139. Acetoacetate Intracellular Transport Unknown Mechanism (MAR00056), EC 2.3.1.16
   acetoacetate [cytosol] <-> acetoacetate [peroxisome]

140. MAR06051
   butyrate [cytosol] + retinoate [extracellular] <-> butyrate [extracellular] + retinoate [cytosol]
   Genes: SLC16A8 or SLC16A6 or SLC16A7 or SLC16A3 or SLC16A1 or SLC16A4 or SLC16A5
   Evidence: PMID 12739169

141. MAR06048
   butyrate [extracellular] + L-lactate [cytosol] -> butyrate [cytosol] + L-lactate [extracellular]
   Genes: SLC16A8 or SLC16A6 or SLC16A7 or SLC16A3 or SLC16A1 or SLC16A4 or SLC16A5
   Evidence: PMID 12739169 Closed in the default model.

142. Butyrate Mitochondrial Transport via Proton Symport, Reversible (MAR00097)
   butyrate [cytosol] + H+ [cytosol] -> H+ [mitochondria] + butyrate [mitochondria]
   Genes: SLC16A1 Closed in the default model.

143. MAR05998
   H+ [extracellular] + L-lactate [extracellular] -> H+ [cytosol] + L-lactate [cytosol]
   Genes: SLC16A8 or SLC16A6 or SLC16A7 or SLC16A3 or SLC16A1 or SLC16A4 or SLC16A5
   Evidence: PMID 12739169, 18305372 Closed in the default model.

144. MAR06018
   L-lactate [cytosol] + pyruvate [extracellular] -> L-lactate [extracellular] + pyruvate [cytosol]
   Genes: SLC16A8 or SLC16A6 or SLC16A7 or SLC16A3 or SLC16A1 or SLC16A4 or SLC16A5
   Evidence: PMID 12739169 Closed in the default model.

145. MAR06011
   2-hydroxybutyrate [cytosol] + L-lactate [extracellular] -> 2-hydroxybutyrate [extracellular] + L-lactate [cytosol]
   Genes: SLC16A8 or SLC16A6 or SLC16A7 or SLC16A3 or SLC16A1 or SLC16A4 or SLC16A5
   Evidence: PMID 12739169 Closed in the default model.

146. MAR06038
   formate [extracellular] + L-lactate [cytosol] -> formate [cytosol] + L-lactate [extracellular]
   Genes: SLC16A8 or SLC16A6 or SLC16A7 or SLC16A3 or SLC16A1 or SLC16A4 or SLC16A5
   Evidence: PMID 12739169 Closed in the default model.

147. MAR06016
   formate [cytosol] + pyruvate [extracellular] -> formate [extracellular] + pyruvate [cytosol]
   Genes: SLC16A8 or SLC16A6 or SLC16A7 or SLC16A3 or SLC16A1 or SLC16A4 or SLC16A5
   Evidence: PMID 12739169 Closed in the default model.

148. MAR06009
   2-hydroxybutyrate [cytosol] + formate [extracellular] -> 2-hydroxybutyrate [extracellular] + formate [cytosol]
   Genes: SLC16A8 or SLC16A6 or SLC16A7 or SLC16A3 or SLC16A1 or SLC16A4 or SLC16A5
   Evidence: PMID 12739169 Closed in the default model.

149. MAR06037
   formate [cytosol] + propanoate [extracellular] -> formate [extracellular] + propanoate [cytosol]
   Genes: SLC16A8 or SLC16A6 or SLC16A7 or SLC16A3 or SLC16A1 or SLC16A4 or SLC16A5
   Evidence: PMID 12739169 Closed in the default model.

150. MAR06041
   (R)-3-hydroxybutanoate [cytosol] + formate [extracellular] -> (R)-3-hydroxybutanoate [extracellular] + formate [cytosol]
   Genes: SLC16A8 or SLC16A6 or SLC16A7 or SLC16A3 or SLC16A1 or SLC16A4 or SLC16A5
   Evidence: PMID 12739169 Closed in the default model.

151. MAR06040
   formate [cytosol] + retinoate [extracellular] -> formate [extracellular] + retinoate [cytosol]
   Genes: SLC16A8 or SLC16A6 or SLC16A7 or SLC16A3 or SLC16A1 or SLC16A4 or SLC16A5
   Evidence: PMID 12739169 Closed in the default model.

152. MAR08721
   retinoate [cytosol] -> retinoate [extracellular] Closed in the default model.

153. MAR06013
   2-hydroxybutyrate [cytosol] + retinoate [extracellular] -> 2-hydroxybutyrate [extracellular] + retinoate [cytosol]
   Genes: SLC16A8 or SLC16A6 or SLC16A7 or SLC16A3 or SLC16A1 or SLC16A4 or SLC16A5
   Evidence: PMID 12739169 Closed in the default model.

154. MAR08722
   retinoate [cytosol] -> retinoate [endoplasmic reticulum]

155. MAR06028
   AKG [cytosol] + retinoate [extracellular] -> AKG [extracellular] + retinoate [cytosol]
   Genes: SLC16A8 or SLC16A6 or SLC16A7 or SLC16A3 or SLC16A1 or SLC16A4 or SLC16A5
   Evidence: PMID 12739169 Closed in the default model.

156. Transport of Homovanillate by Oat3 (MAR11223)
   AKG [extracellular] + homovanillate [cytosol] <-> AKG [cytosol] + homovanillate [extracellular]
   Genes: SLC22A8
   Evidence: PMID 11967025, 12679720, 21865262

157. MAR06026
   AKG [cytosol] + L-lactate [extracellular] -> AKG [extracellular] + L-lactate [cytosol]
   Genes: SLC16A8 or SLC16A6 or SLC16A7 or SLC16A3 or SLC16A1 or SLC16A4 or SLC16A5
   Evidence: PMID 12739169 Closed in the default model.

158. Transport of 3-Hydroxy-Glutarate, Extracellular, Antiport (MAR11518)
   AKG [extracellular] + 3-Hydroxy-Glutarate [cytosol] <-> AKG [cytosol] + 3-Hydroxy-Glutarate [extracellular]
   Genes: SLC22A8

159. MAR09623
   AKG [cytosol] + dehydroepiandrosterone sulfate [extracellular] -> AKG [extracellular] + dehydroepiandrosterone sulfate [cytosol]
   Genes: SLC22A7 or SLC22A11 Closed in the default model.

160. Transport of 2-Hydroxy-Glutarate, Extracellular, Antiport (MAR11731)
   AKG [extracellular] + 2-Hydroxy-Glutarate [cytosol] -> AKG [cytosol] + 2-Hydroxy-Glutarate [extracellular]
   Genes: SLC22A8 Closed in the default model.

161. MAR09624
   AKG [cytosol] + estrone 3-sulfate [extracellular] -> AKG [extracellular] + estrone 3-sulfate [cytosol]
   Genes: SLC22A7 or SLC22A11 Closed in the default model.

162. Transport of Glutarate, Extracellular, Antiport (MAR11734)
   AKG [extracellular] + Glutarate [cytosol] -> AKG [cytosol] + Glutarate [extracellular]
   Genes: SLC22A8 Closed in the default model.

163. MAR08022
   AKG [cytosol] + L-2-aminoadipate [mitochondria] -> AKG [mitochondria] + L-2-aminoadipate [cytosol]
   Genes: SLC25A21 Closed in the default model.

164. MAR04237
   2-oxoadipate [cytosol] + AKG [mitochondria] <-> 2-oxoadipate [mitochondria] + AKG [cytosol]
   Genes: SLC25A21
   Evidence: PMID 14598172